Pathway: Degradation of aromatic compounds - Sinorhizobium fredii USDA 257
KEGG pathway sfd01220
Organism: Sinorhizobium fredii USDA 257 (Prokaryotes > Bacteria > Alphaproteobacteria > Sinorhizobium)
The steps and any description are KEGG's general ones. This genome's genes are matched to them by orthology.
Class: Pathway map

Microorganisms are known to be capable of degrading diverse chemical substances including man-made chemicals in the environment that are mostly aromatic compounds. This diagram illustrates combination patterns of reaction modules for biodegradation of aromatic compounds, consisting of three main types of ring dihydroxylation modules, followed by meta- or ortho-cleavage modules, together with an optional preprocessing module for converting methyl group to carboxyl group on the aromatic ring.

[Benzoate degradation, benzoate => catechol / methylbenzoate => methylcatechol (module M00551, complete in this genome)]
1. Benzoate => (1R,6S)-1,6-Dihydroxycyclohexa-2,4-diene-1-carboxylate. Benzoate + NADH + H+ + Oxygen <=> (1R,6S)-1,6-Dihydroxycyclohexa-2,4-diene-1-carboxylate + NAD+ (R05621, EC 1.14.12.10). Catalysed by benzoate/toluate 1,2-dioxygenase subunit alpha: cbdA (USDA257_c54450); benzoate/toluate 1,2-dioxygenase subunit beta: xylY (USDA257_c54440); benzoate/toluate 1,2-dioxygenase reductase component: benC (USDA257_c54430).
2. (1R,6S)-1,6-Dihydroxycyclohexa-2,4-diene-1-carboxylate => Catechol. (1R,6S)-1,6-Dihydroxycyclohexa-2,4-diene-1-carboxylate + NAD+ <=> Catechol + NADH + CO2 + H+ (R00813, EC 1.3.1.25). Catalysed by dihydroxycyclohexadiene carboxylate dehydrogenase: benD (USDA257_c54420).
3. New starting compound: Toluate => cis-1,2-Dihydroxy-4-methylcyclohexa-3,5-diene-1-carboxylate. Toluate + Oxygen + NADH + H+ <=> cis-1,2-Dihydroxy-4-methylcyclohexa-3,5-diene-1-carboxylate + NAD+ (R05290, EC 1.14.12.-). Catalysed by benzoate/toluate 1,2-dioxygenase subunit alpha: cbdA; benzoate/toluate 1,2-dioxygenase subunit beta: xylY; benzoate/toluate 1,2-dioxygenase reductase component: benC.
4. cis-1,2-Dihydroxy-4-methylcyclohexa-3,5-diene-1-carboxylate => 4-Methylcatechol. cis-1,2-Dihydroxy-4-methylcyclohexa-3,5-diene-1-carboxylate + NAD+ <=> 4-Methylcatechol + CO2 + NADH + H+ (R05292, EC 1.3.1.67). Catalysed by dihydroxycyclohexadiene carboxylate dehydrogenase: benD.
5. New starting compound: o-Toluate => 1,2-Dihydroxy-6-methylcyclohexa-3,5-dienecarboxylate. o-Toluate + Oxygen + NADH + H+ <=> 1,2-Dihydroxy-6-methylcyclohexa-3,5-dienecarboxylate + NAD+ (R05428, EC 1.14.12.-). Catalysed by benzoate/toluate 1,2-dioxygenase subunit alpha: cbdA; benzoate/toluate 1,2-dioxygenase subunit beta: xylY; benzoate/toluate 1,2-dioxygenase reductase component: benC.
6. 1,2-Dihydroxy-6-methylcyclohexa-3,5-dienecarboxylate => 2,3-Dihydroxytoluene. 1,2-Dihydroxy-6-methylcyclohexa-3,5-dienecarboxylate + NAD+ <=> 2,3-Dihydroxytoluene + NADH + CO2 + H+ (R05314, EC 1.3.1.68). Catalysed by dihydroxycyclohexadiene carboxylate dehydrogenase: benD.
7. New starting compound: m-Methylbenzoate => 1,6-Dihydroxy-5-methylcyclohexa-2,4-dienecarboxylate. m-Methylbenzoate + NADH + Oxygen + H+ <=> 1,6-Dihydroxy-5-methylcyclohexa-2,4-dienecarboxylate + NAD+ (R05665, EC 1.14.12.-). Catalysed by benzoate/toluate 1,2-dioxygenase subunit alpha: cbdA; benzoate/toluate 1,2-dioxygenase subunit beta: xylY; benzoate/toluate 1,2-dioxygenase reductase component: benC.
8. 1,6-Dihydroxy-5-methylcyclohexa-2,4-dienecarboxylate => 2,3-Dihydroxytoluene. 1,6-Dihydroxy-5-methylcyclohexa-2,4-dienecarboxylate + NAD+ <=> 2,3-Dihydroxytoluene + CO2 + NADH + H+ (R05309, EC 1.3.1.-). Catalysed by dihydroxycyclohexadiene carboxylate dehydrogenase: benD.

[Catechol ortho-cleavage, catechol => 3-oxoadipate (module M00568, complete in this genome)]
1. Catechol => cis,cis-Muconate. Catechol + Oxygen <=> cis,cis-Muconate (R00817, EC 1.13.11.1). Catalysed by catechol 1,2-dioxygenase: catA (USDA257_c54460), chqB (USDA257_c56390).
2. cis,cis-Muconate <=> (S)-5-Oxo-2,5-dihydrofuran-2-acetate (R06989, EC 5.5.1.1). Catalysed by muconate cycloisomerase: catB (USDA257_c54480).
3. (S)-5-Oxo-2,5-dihydrofuran-2-acetate <=> 2-Oxo-2,3-dihydrofuran-5-acetate (R06990, EC 5.3.3.4). Catalysed by muconolactone D-isomerase: catC (USDA257_c54470).
4. 2-Oxo-2,3-dihydrofuran-5-acetate => 3-Oxoadipate. 2-Oxo-2,3-dihydrofuran-5-acetate + H2O <=> 3-Oxoadipate (R02991, EC 3.1.1.24). Catalysed by 3-oxoadipate enol-lactonase: catD (USDA257_c15910), pcaD (USDA257_c54400).

[Further reactions]
* Catechol => 2-Hydroxymuconate semialdehyde. Catechol + Oxygen <=> 2-Hydroxymuconate semialdehyde (R00816, EC 1.13.11.2). Catalysed by catechol 2,3-dioxygenase: catE (USDA257_c07170).
* 2-Hydroxymuconate <=> gamma-Oxalocrotonate (R03966, EC 5.3.2.6). Catalysed by 4-oxalocrotonate tautomerase: USDA257_c20300, USDA257_c42420.
* 2-Hydroxy-2,4-pentadienoate => 4-Hydroxy-2-oxopentanoate. 2-Hydroxy-2,4-pentadienoate + H2O <=> 4-Hydroxy-2-oxopentanoate (R02601, EC 4.2.1.80). Catalysed by 2-keto-4-pentenoate hydratase: USDA257_c21250.
* 4-Methylcatechol => 2-Hydroxy-5-methyl-cis,cis-muconic semialdehyde. 4-Methylcatechol + Oxygen <=> 2-Hydroxy-5-methyl-cis,cis-muconic semialdehyde (R05295, EC 1.13.11.2). Catalysed by catechol 2,3-dioxygenase: catE.
* 2-Hydroxy-5-methyl-cis,cis-muconate <=> 2-Oxo-5-methyl-cis-muconate (R05389, EC 5.3.2.6). Catalysed by 4-oxalocrotonate tautomerase: USDA257_c20300, USDA257_c42420.
* trans-Cinnamate => cis-3-(3-Carboxyethenyl)-3,5-cyclohexadiene-1,2-diol. trans-Cinnamate + Oxygen + NADH + H+ <=> cis-3-(3-Carboxyethenyl)-3,5-cyclohexadiene-1,2-diol + NAD+ (R06783, EC 1.14.12.19). Catalysed by 3-phenylpropionate/trans-cinnamate dioxygenase ferredoxin reductase component: thcD1 (USDA257_c05050), USDA257_c12530, thcD2 (USDA257_c26480); 3-phenylpropionate/trans-cinnamate dioxygenase ferredoxin component: USDA257_c12540.
* 4-Methylcatechol => 3-Methyl-cis,cis-hexadienedioate. 4-Methylcatechol + Oxygen <=> 3-Methyl-cis,cis-hexadienedioate (R05299, EC 1.13.11.1). Catalysed by catechol 1,2-dioxygenase: catA, chqB.
* 3-Methyl-cis,cis-hexadienedioate <=> 3-Methylmuconolactone (R09229, EC 5.5.1.1). Catalysed by muconate cycloisomerase: catB.
* Toluate => cis-1,2-Dihydroxy-4-methylcyclohexa-3,5-diene-1-carboxylate. Toluate + Oxygen + NADPH + H+ <=> cis-1,2-Dihydroxy-4-methylcyclohexa-3,5-diene-1-carboxylate + NADP+ (R05291, EC 1.14.12.-). Catalysed by benzoate/toluate 1,2-dioxygenase subunit alpha: cbdA; benzoate/toluate 1,2-dioxygenase subunit beta: xylY; benzoate/toluate 1,2-dioxygenase reductase component: benC.
* cis-1,2-Dihydroxy-4-methylcyclohexa-3,5-diene-1-carboxylate => 4-Methylcatechol. cis-1,2-Dihydroxy-4-methylcyclohexa-3,5-diene-1-carboxylate + NADP+ <=> 4-Methylcatechol + CO2 + NADPH + H+ (R05293, EC 1.3.1.67). Catalysed by dihydroxycyclohexadiene carboxylate dehydrogenase: benD.
* 3,4-Dihydroxybenzoate => 3-Carboxy-cis,cis-muconate. 3,4-Dihydroxybenzoate + Oxygen <=> 3-Carboxy-cis,cis-muconate (R01631, EC 1.13.11.3). Catalysed by protocatechuate 3,4-dioxygenase, beta subunit: pcaH (USDA257_c15890).
* 3-Carboxy-cis,cis-muconate => 2-Carboxy-2,5-dihydro-5-oxofuran-2-acetate. 2-Carboxy-2,5-dihydro-5-oxofuran-2-acetate <=> 3-Carboxy-cis,cis-muconate (R03307, EC 5.5.1.2). Catalysed by 3-carboxy-cis,cis-muconate cycloisomerase: pcaB (USDA257_c15880).
* 2-Carboxy-2,5-dihydro-5-oxofuran-2-acetate => 2-Oxo-2,3-dihydrofuran-5-acetate. 2-Carboxy-2,5-dihydro-5-oxofuran-2-acetate <=> 2-Oxo-2,3-dihydrofuran-5-acetate + CO2 (R03470, EC 4.1.1.44). Catalysed by 4-carboxymuconolactone decarboxylase: pcaC (USDA257_c15900).
* 4-Hydroxybenzoate => 3,4-Dihydroxybenzoate. 4-Hydroxybenzoate + Oxygen + NADPH + H+ <=> 3,4-Dihydroxybenzoate + NADP+ + H2O (R01298, EC 1.14.13.2). Catalysed by p-hydroxybenzoate 3-monooxygenase: pobA (USDA257_c09700).
* Benzoate => (1R,6S)-1,6-Dihydroxycyclohexa-2,4-diene-1-carboxylate. Benzoate + NADPH + H+ + Oxygen <=> (1R,6S)-1,6-Dihydroxycyclohexa-2,4-diene-1-carboxylate + NADP+ (R05622, EC 1.14.12.10). Catalysed by benzoate/toluate 1,2-dioxygenase subunit alpha: cbdA; benzoate/toluate 1,2-dioxygenase subunit beta: xylY; benzoate/toluate 1,2-dioxygenase reductase component: benC.
* 2,3-Dihydroxytoluene => 2-Hydroxy-6-keto-2,4-heptadienoate. 2,3-Dihydroxytoluene + Oxygen <=> 2-Hydroxy-6-keto-2,4-heptadienoate (R04089, EC 1.13.11.2). Catalysed by catechol 2,3-dioxygenase: catE.
* Phenol => 4-Hydroxybenzoate. 4-Hydroxybenzoate <=> Phenol + CO2 (R01238, EC 4.1.1.61). Catalysed by flavin prenyltransferase: bsdB (USDA257_c38380).
* epsilon-Caprolactone => 6-Hydroxyhexanoic acid. epsilon-Caprolactone + H2O <=> 6-Hydroxyhexanoic acid (R03751, EC 3.1.1.17). Catalysed by gluconolactonase: gnl1 (USDA257_c24740), gnl2 (USDA257_c25090).
* 3-Vinylcatechol => 2-Hydroxy-6-oxoocta-2,4,7-trienoate. 3-Vinylcatechol + Oxygen <=> 2-Hydroxy-6-oxoocta-2,4,7-trienoate (R05404, EC 1.13.11.2). Catalysed by catechol 2,3-dioxygenase: catE.
* Phenylpropanoate => cis-3-(Carboxy-ethyl)-3,5-cyclo-hexadiene-1,2-diol. Phenylpropanoate + Oxygen + NADH + H+ <=> cis-3-(Carboxy-ethyl)-3,5-cyclo-hexadiene-1,2-diol + NAD+ (R06782, EC 1.14.12.19). Catalysed by 3-phenylpropionate/trans-cinnamate dioxygenase ferredoxin reductase component: thcD1, USDA257_c12530, thcD2; 3-phenylpropionate/trans-cinnamate dioxygenase ferredoxin component: USDA257_c12540.
* 1-Hydroxymethylnaphthalene => 1-Naphthaldehyde. 1-Hydroxymethylnaphthalene + NAD+ <=> 1-Naphthaldehyde + NADH + H+ (R06917, EC 1.1.1.1). Catalysed by alcohol dehydrogenase: adhT (USDA257_c06990); S-(hydroxymethyl)glutathione dehydrogenase / alcohol dehydrogenase: adhI1 (USDA257_c26150), adhI2 (USDA257_c30920), adhI3 (USDA257_c54280); alcohol dehydrogenase, propanol-preferring: adhT (USDA257_c06990), adhA (USDA257_c38320).
* (2-Naphthyl)methanol => 2-Naphthaldehyde. (2-Naphthyl)methanol + NAD+ <=> 2-Naphthaldehyde + NADH + H+ (R06927, EC 1.1.1.1). Catalysed by alcohol dehydrogenase: adhT; S-(hydroxymethyl)glutathione dehydrogenase / alcohol dehydrogenase: adhI1, adhI2, adhI3; alcohol dehydrogenase, propanol-preferring: adhT, adhA.
* 2-Fluorobenzoate => 6-Fluorocyclohexadiene-cis,cis-1,2-diol-1-carboxylate. 2-Fluorobenzoate + NADH + H+ + Oxygen <=> 6-Fluorocyclohexadiene-cis,cis-1,2-diol-1-carboxylate + NAD+ (R08101, EC 1.14.12.10). Catalysed by benzoate/toluate 1,2-dioxygenase subunit alpha: cbdA; benzoate/toluate 1,2-dioxygenase subunit beta: xylY; benzoate/toluate 1,2-dioxygenase reductase component: benC.
* 3-Fluorobenzoate => 5-Fluorocyclohexadiene-cis,cis-1,2-diol-1-carboxylate. 3-Fluorobenzoate + NADH + H+ + Oxygen <=> 5-Fluorocyclohexadiene-cis,cis-1,2-diol-1-carboxylate + NAD+ (R08109, EC 1.14.12.10). Catalysed by benzoate/toluate 1,2-dioxygenase subunit alpha: cbdA; benzoate/toluate 1,2-dioxygenase subunit beta: xylY; benzoate/toluate 1,2-dioxygenase reductase component: benC.
* 5-Fluorocyclohexadiene-cis,cis-1,2-diol-1-carboxylate => 4-Fluorocatechol. 5-Fluorocyclohexadiene-cis,cis-1,2-diol-1-carboxylate + NAD+ <=> 4-Fluorocatechol + NADH + CO2 + H+ (R08112, EC 1.3.1.25). Catalysed by dihydroxycyclohexadiene carboxylate dehydrogenase: benD.
* 4-Fluorobenzoate => 4-Fluorocyclohexadiene-cis,cis-1,2-diol-1-carboxylate. 4-Fluorobenzoate + NADH + H+ + Oxygen <=> 4-Fluorocyclohexadiene-cis,cis-1,2-diol-1-carboxylate + NAD+ (R08110, EC 1.14.12.10). Catalysed by benzoate/toluate 1,2-dioxygenase subunit alpha: cbdA; benzoate/toluate 1,2-dioxygenase subunit beta: xylY; benzoate/toluate 1,2-dioxygenase reductase component: benC.
* 4-Fluorocyclohexadiene-cis,cis-1,2-diol-1-carboxylate => 4-Fluorocatechol. 4-Fluorocyclohexadiene-cis,cis-1,2-diol-1-carboxylate + NAD+ <=> 4-Fluorocatechol + NADH + CO2 + H+ (R08113, EC 1.3.1.25). Catalysed by dihydroxycyclohexadiene carboxylate dehydrogenase: benD.

[Modules complete in this genome]
* Benzoate degradation, benzoate => catechol / methylbenzoate => methylcatechol (M00551)
* Catechol ortho-cleavage, catechol => 3-oxoadipate (M00568)
